One subsystem of Model Exported from COBRA Toolbox (ashi198/GSMM_internship), a genome-scale metabolic model of an organism or community that the file does not name: 29 reactions and 35 genes.

1. NAD+ phosphohydrolase
   H2O + NAD+ <-> AMP + Nicotinamide D-ribonucleotide  (unknownCompartment1)
   Genes: WP_102299296.1 or WP_102299448.1
   Note: Included by getKEGGModelForOrganism (using HMMs)

2. ATP:nicotinamide-nucleotide adenylyltransferase
   ATP + Nicotinamide D-ribonucleotide <-> NAD+ + Diphosphate  (unknownCompartment1)
   Genes: WP_099165777.1
   Note: Included by getKEGGModelForOrganism (using HMMs)

3. nicotinamide-D-ribonucleotide amidohydrolase
   H2O + Nicotinamide D-ribonucleotide <-> Ammonia + Nicotinate D-ribonucleotide  (unknownCompartment1)
   Genes: WP_102297495.1 or WP_102299437.1
   Note: Included by getKEGGModelForOrganism (using HMMs)

4. Deamino-NAD+ nucleotidohydrolase
   H2O + Deamino-NAD+ <-> AMP + Nicotinate D-ribonucleotide  (unknownCompartment1)
   Genes: WP_102299296.1 or WP_102299448.1
   Note: Included by getKEGGModelForOrganism (using HMMs)

5. ATP:nicotinamide-nucleotide adenylyltransferase
   ATP + Nicotinate D-ribonucleotide <-> Diphosphate + Deamino-NAD+  (unknownCompartment1)
   Genes: WP_099165777.1
   Note: Included by getKEGGModelForOrganism (using HMMs)

6. deamido-NAD+:ammonia ligase (AMP-forming)
   ATP + Ammonia + Deamino-NAD+ <-> NAD+ + Diphosphate + AMP  (unknownCompartment1)
   Genes: WP_099165778.1
   Note: Included by getKEGGModelForOrganism (using HMMs)

7. nicotinate D-ribonucleotide phosphohydrolase
   H2O + Nicotinate D-ribonucleotide <-> Orthophosphate + Nicotinate D-ribonucleoside  (unknownCompartment1)
   Genes: WP_102295860.1 or WP_029223451.1 or WP_102299444.1
   Note: Included by getKEGGModelForOrganism (using HMMs)

8. Nicotinate D-ribonucleoside:orthophosphate ribosyltransferase
   Orthophosphate + Nicotinate D-ribonucleoside <-> H+ + Nicotinate + alpha-D-Ribose 1-phosphate  (unknownCompartment1)
   Genes: WP_004732072.1 or WP_065103017.1
   Note: Included by getKEGGModelForOrganism (using HMMs)

9. nicotinate:NADP+ 6-oxidoreductase (hydroxylating)
   H2O + NADP+ + Nicotinate <-> NADPH + H+ + 6-Hydroxynicotinate  (unknownCompartment1)
   Genes: WP_102297762.1
   Note: Included by getKEGGModelForOrganism (using HMMs)

10. 6-hydroxynicotinate,NADH:oxygen oxidoreductase (3-hydroxylating, decarboxylating)
   NADH + Oxygen + H+ + 6-Hydroxynicotinate <-> H2O + NAD+ + CO2 + 2,5-Dihydroxypyridine  (unknownCompartment1)
   Genes: WP_102298657.1
   Note: Included by getKEGGModelForOrganism (using HMMs)

11. nicotinate:cytochrome 6-oxidoreductase (hydroxylating)
   H2O + Nicotinate + 2 Ferricytochrome <-> 2 H+ + 2 Ferrocytochrome + 6-Hydroxynicotinate  (unknownCompartment1)
   Genes: WP_102294513.1
   Note: Included by getKEGGModelForOrganism (using HMMs)

12. N-Ribosylnicotinamide:orthophosphate ribosyltransferase
   Orthophosphate + Nicotinamide-beta-riboside <-> Nicotinamide + alpha-D-Ribose 1-phosphate  (unknownCompartment1)
   Genes: WP_004732072.1 or WP_065103017.1
   Note: Included by getKEGGModelForOrganism (using HMMs)

13. R10633
   H2O + NAD+ + Histone N6-acetyl-L-lysine <-> H+ + Nicotinamide + Histone-L-lysine + O-Acetyl-ADP-ribose  (unknownCompartment1)
   Genes: WP_102298376.1
   Note: Included by getKEGGModelForOrganism (using HMMs)

14. R10634
   H2O + NAD+ + Protein N6-acetyl-L-lysine <-> H+ + Nicotinamide + Protein lysine + O-Acetyl-ADP-ribose  (unknownCompartment1)
   Genes: WP_102298376.1
   Note: Included by getKEGGModelForOrganism (using HMMs)

15. Nicotinate-nucleotide:pyrophosphate phosphoribosyltransferase (carboxylating)
   CO2 + Diphosphate + Nicotinate D-ribonucleotide <-> 5-Phospho-alpha-D-ribose 1-diphosphate + Quinolinate  (unknownCompartment1)
   Genes: WP_102296160.1
   Note: Included by getKEGGModelForOrganism (using HMMs)

16. glycerone phosphate:iminosuccinate alkyltransferase (cyclizing)
   2 H2O + Orthophosphate + Quinolinate <-> Glycerone phosphate + Iminoaspartate  (unknownCompartment1)
   Genes: WP_017105740.1
   Note: Included by getKEGGModelForOrganism (using HMMs)

17. L-aspartate:oxygen oxidoreductase
   Oxygen + L-Aspartate <-> Hydrogen peroxide + Iminoaspartate  (unknownCompartment1)
   Genes: WP_017108682.1
   Note: Included by getKEGGModelForOrganism (using HMMs)

18. nicotinamide ribonucleotide phosphohydrolase
   H2O + Nicotinamide D-ribonucleotide <-> Orthophosphate + Nicotinamide-beta-riboside  (unknownCompartment1)
   Genes: WP_102295860.1 or WP_029223451.1 or WP_102299444.1
   Note: Included by getKEGGModelForOrganism (using HMMs)

19. ATP:NAD+ 2'-phosphotransferase
   ATP + NAD+ <-> NADP+ + ADP  (unknownCompartment1)
   Genes: WP_017106601.1
   Note: Included by getKEGGModelForOrganism (using HMMs)

20. NADPH:NAD+ oxidoreductase
   NAD+ + NADPH <-> NADH + NADP+  (unknownCompartment1)
   Genes: WP_017107025.1 or WP_017084870.1 or WP_102298705.1
   Note: Included by getKEGGModelForOrganism (using HMMs)

21. succinate-semialdehyde:NAD+ oxidoreductase
   H2O + NAD+ + Succinate semialdehyde <-> NADH + Succinate + H+  (unknownCompartment1)
   Genes: WP_102296976.1 or WP_102300153.1 or WP_102295481.1
   Note: Included by getKEGGModelForOrganism (using HMMs)

22. succinate-semialdehyde:NADP+ oxidoreductase
   H2O + NADP+ + Succinate semialdehyde <-> NADPH + Succinate + H+  (unknownCompartment1)
   Genes: WP_102296976.1 or WP_102300153.1 or WP_102295481.1
   Note: Included by getKEGGModelForOrganism (using HMMs)

23. Maleate cis-trans-isomerase
   Maleic acid <-> Fumarate  (unknownCompartment1)
   Genes: WP_102296999.1 or WP_102296593.1
   Note: Included by getKEGGModelForOrganism (using HMMs)

24. methylitaconate Delta2-Delta3-isomerase
   Methylitaconate <-> 2,3-Dimethylmaleate  (unknownCompartment1)
   Genes: WP_102364545.1
   Note: Included by getKEGGModelForOrganism (using HMMs)

25. (2R,3S)-2,3-dimethylmalate hydro-lyase (dimethylmaleate-forming)
   H2O + 2,3-Dimethylmaleate <-> (2R,3S)-2,3-Dimethylmalate  (unknownCompartment1)
   Genes: WP_102298538.1
   Note: Included by getKEGGModelForOrganism (using HMMs)

26. 2,3-dimethylmalate pyruvate-lyase
   (2R,3S)-2,3-Dimethylmalate <-> Pyruvate + Propanoate  (unknownCompartment1)
   Genes: WP_102296073.1
   Note: Included by getKEGGModelForOrganism (using HMMs)

27. 6-hydroxypseudooxynicotinemonooxygenase
   H2O + Acceptor + 6-Hydroxypseudooxynicotine <-> Reduced acceptor + 2,6-Dihydroxypseudooxynicotine  (unknownCompartment1)
   Genes: WP_102297762.1
   Note: Included by getKEGGModelForOrganism (using HMMs)

28. (S)-2-hydroxymethylglutarate:NAD+ oxidoreductase
   NADH + H+ + 2-Formylglutarate <-> NAD+ + (S)-2-(Hydroxymethyl)glutarate  (unknownCompartment1)
   Genes: WP_050620224.1 or WP_102297697.1 or WP_102299063.1
   Note: Included by getKEGGModelForOrganism (using HMMs)

29. 4-oxo-4-(pyridin-3-yl)butanal:NADP+ oxidoreductase
   H2O + NADP+ + 4-Oxo-1-(3-pyridyl)-1-butanone <-> NADPH + H+ + 3-Succinoylpyridine  (unknownCompartment1)
   Genes: WP_102296976.1 or WP_102298609.1 or WP_102300153.1 or WP_004730413.1
   Note: Included by getKEGGModelForOrganism (using HMMs)

Subsystem: Nicotinate and nicotinamide metabolism